Reactions with no subsystem in Lactobacillus reuteri MM4 1A
Subsystem of AGORA2 Lactobacillus reuteri MM4 1A, a genome-scale metabolic model of Lactobacillus reuteri MM4 1A, version 2.01. It holds 1 reaction.

1. biomass525
   0.0078094 acyl carrier protein + 0.092476 Peptidoglycan polymer (n subunits) + 0.50006 L-alanine + 0.0078094 S-Adenosyl-L-methionine + 0.28827 L-arginine + 0.23468 L-asparagine + 0.23468 L-aspartate + 40.1701 ATP + 0.0078094 calcium(2+) + 0.0078094 Chloride + 0.0078094 CoA + 0.0078094 Co2+ + 0.12988 CTP + 0.0078094 Cu2+ + 0.08898 L-cysteine + 0.011747 dATP + 0.011747 dCTP + 0.011747 dGTP + DNA replication + 0.011747 dTTP + 0.0078094 FAD + 0.0078094 Fe2+ + 0.0078094 Fe3+ + 0.25601 L-glutamine + 0.25601 L-glutamate + 0.5958 Glycine + 0.001806 glycerol teichoic acid (n=45), linked, unsubstituted + 0.001806 glycerol teichoic acid (n=45), linked, D-ala substituted + 0.001806 glycerol teichoic acid (n=45), linked, glucose substituted + 0.2091 GTP + 34.7965 H2O + 0.092623 L-histidine + 0.28255 L-isoleucine + 0.0078094 potassium + 0.43866 L-leucine + 0.33355 L-lysine + 0.14934 L-methionine + 0.0078094 magnesium + 0.0078094 Mn2+ + 0.0078094 NAD+ + 0.0078094 NADP+ + 0.18056 L-phenylalanine + 0.21543 L-proline + Protein biosynthesis + 0.0078094 Pyridoxal 5-phosphate + 0.0078094 Riboflavin + RNA transcription + 0.2097 L-serine + 0.0078094 sulfate + 0.001885 minor teichoic acid (acetylgalactosamine glucose phosphate, n=30) + 0.24665 L-threonine + 0.055157 L-tryptophan + 0.13425 L-tyrosine + 0.092476 Undecaprenyl diphosphate + 0.14027 UTP + 0.4116 L-valine + 0.0078094 Zinc → 0.092476 Peptidoglycan polymer (n-1 subunits) + 40 ADP + 0.0078094 apoprotein + Produced biomass + 40 H+ + 39.9922 phosphate + 0.6024 Diphosphate  (cytoplasm)